Cardiolipin Biosynthesis CL(18:1(9Z)/22:5(4Z,7Z,10Z,13Z,16Z)/22:5(4Z,7Z,10Z,13Z,16Z)/18:1(9Z)) (SMP0029179, PW030056)

Organism: Homo sapiens
Category: Metabolic

Description
Cardiolipin (CL) is an important component of the inner mitochondrial membrane where it constitutes about 20% of the total lipid composition. It is essential for the optimal function of numerous enzymes that are involved in mitochondrial energy metabolism. (Wikipedia) Cardiolipin biosynthesis occurs mainly in the mitochondria, but there also exists an alternative synthesis route for CDP-diacylglycerol that takes place in the endoplasmic reticulum. This second route may supplement this pathway. All membrane-localized enzymes are coloured dark green in the image. First, dihydroxyacetone phosphate (or glycerone phosphate) from glycolysis is used by the cytosolic enzyme glycerol-3-phosphate dehydrogenase [NAD(+)] to synthesize sn-glycerol 3-phosphate. Second, the mitochondrial outer membrane enzyme glycerol-3-phosphate acyltransferase esterifies an acyl-group to the sn-1 position of sn-glycerol 3-phosphate to form 1-acyl-sn-glycerol 3-phosphate (lysophosphatidic acid or LPA). Third, the enzyme 1-acyl-sn-glycerol-3-phosphate acyltransferase converts LPA into phosphatidic acid (PA or 1,2-diacyl-sn-glycerol 3-phosphate) by esterifying an acyl-group to the sn-2 position of the glycerol backbone. PA is then transferred to the inner mitochondrial membrane to continue cardiolipin synthesis. Fourth, magnesium-dependent phosphatidate cytidylyltransferase catalyzes the conversion of PA into CDP-diacylglycerol. Fifth, CDP-diacylglycerol--glycerol-3-phosphate 3-phosphatidyltransferase synthesizes phosphatidylglycerophosphate (PGP). Sixth, phosphatidylglycerophosphatase and protein-tyrosine phosphatase dephosphorylates PGP to form phosphatidylglycerol (PG). Last, cardiolipin synthase catalyzes the synthesis of cardiolipin by transferring a phosphatidyl group from a second CDP-diacylglycerol to PG. It requires a divalent metal cation cofactor.

Proteins
Phosphatidate cytidylyltransferase 2 (CDS2, O95674); Cardiolipin synthase (CRLS1, Q9UJA2); CDP-diacylglycerol--glycerol-3-phosphate 3-phosphatidyltransferase, mitochondrial (PGS1, Q32NB8); Glycerol-3-phosphate acyltransferase 1, mitochondrial (GPAM, Q9HCL2); Glycerol-3-phosphate dehydrogenase [NAD(+)], cytoplasmic (GPD1, P21695); Phosphatidylglycerophosphatase and protein-tyrosine phosphatase 1 (PTPMT1, Q8WUK0); 1-acyl-sn-glycerol-3-phosphate acyltransferase epsilon (AGPAT5, Q9NUQ2)

Metabolites
CDP-DG(18:1(9Z)/22:5(4Z,7Z,10Z,13Z,16Z)); CDP-DG(22:5(4Z,7Z,10Z,13Z,16Z)/18:1(9Z)); CL(18:1(9Z)/22:5(4Z,7Z,10Z,13Z,16Z)/22:5(4Z,7Z,10Z,13Z,16Z)/18:1(9Z)); Coenzyme A; Cytidine monophosphate; Cytidine triphosphate; Dihydroxyacetone phosphate; Glycerol 3-phosphate; Hydrogen Ion; LPA(18:1(9Z)/0:0); NAD; NADH; Oleoyl-CoA; Osbondoyl-CoA; PA(18:1(9Z)/22:5(4Z,7Z,10Z,13Z,16Z)); PG(18:1(9Z)/22:5(4Z,7Z,10Z,13Z,16Z)); PGP(18:1(9Z)/22:5(4Z,7Z,10Z,13Z,16Z)); Phosphate; Pyrophosphate; Water

Reactions
1. NADH + Dihydroxyacetone phosphate + Hydrogen Ion => NAD + Glycerol 3-phosphate; catalyst: Glycerol-3-phosphate dehydrogenase [NAD(+)], cytoplasmic (GPD1)
2. Oleoyl-CoA + Glycerol 3-phosphate => Coenzyme A + LPA(18:1(9Z)/0:0); catalyst: Glycerol-3-phosphate acyltransferase 1, mitochondrial (GPAM)
3. Osbondoyl-CoA + LPA(18:1(9Z)/0:0) => Coenzyme A + PA(18:1(9Z)/22:5(4Z,7Z,10Z,13Z,16Z)); catalyst: 1-acyl-sn-glycerol-3-phosphate acyltransferase epsilon (AGPAT5)
4. Cytidine triphosphate + PA(18:1(9Z)/22:5(4Z,7Z,10Z,13Z,16Z)) => CDP-DG(18:1(9Z)/22:5(4Z,7Z,10Z,13Z,16Z)) + Pyrophosphate; catalyst: Phosphatidate cytidylyltransferase 2 (CDS2); EC 2.7.7.41
5. CDP-DG(18:1(9Z)/22:5(4Z,7Z,10Z,13Z,16Z)) + Glycerol 3-phosphate => Cytidine monophosphate + PGP(18:1(9Z)/22:5(4Z,7Z,10Z,13Z,16Z)); catalyst: CDP-diacylglycerol--glycerol-3-phosphate 3-phosphatidyltransferase, mitochondrial (PGS1); EC 2.7.8.5
6. Water + PGP(18:1(9Z)/22:5(4Z,7Z,10Z,13Z,16Z)) => PG(18:1(9Z)/22:5(4Z,7Z,10Z,13Z,16Z)) + Phosphate; catalyst: Phosphatidylglycerophosphatase and protein-tyrosine phosphatase 1 (PTPMT1)
7. CDP-DG(22:5(4Z,7Z,10Z,13Z,16Z)/18:1(9Z)) + PG(18:1(9Z)/22:5(4Z,7Z,10Z,13Z,16Z)) => Cytidine monophosphate + CL(18:1(9Z)/22:5(4Z,7Z,10Z,13Z,16Z)/22:5(4Z,7Z,10Z,13Z,16Z)/18:1(9Z)); catalyst: Cardiolipin synthase (CRLS1)

Linked pathways
Glycolysis via Dihydroxyacetone phosphate

References
PMID 16678169, PMID 21173190, PMID 22409430, PMID 18238778, PMID 16460752, PMID 24549054, PMID 7772607, PMID 14702039, PMID 17974005